One subsystem of Path2Models BMID000000141120, a genome-scale metabolic model of Roseobacter litoralis (strain ATCC 49566 / DSM 6996 / JCM 21268 / NBRC 15278 / OCh 149): 22 reactions and 30 genes.
The model assigns no subsystems; reactions are grouped by the KEGG pathway of their KEGG reaction, so a group may be only a fragment of its pathway. Arrows are two-way because the pipeline did not curate directions.

1. (S)-3-Hydroxybutanoyl-CoA hydro-lyase, EC 4.2.1.-, 4.2.1.116, 4.2.1.17, 4.2.1.55
   H2O + crotonoyl-CoA(4-) ⇌ (S)-3-hydroxybutanoyl-CoA(4-)  (intracellular)
   Genes: RLO149_c004640 or RLO149_c044580 or MetaCyc_GJEH_2425_MONOMER or MetaCyc_GJEH_2951_MONOMER or MetaCyc_GJEH_4268_MONOMER or MetaCyc_GJEH_4426_MONOMER
   KEGG R03026

2. (S)-3-Hydroxybutanoyl-CoA:NAD+ oxidoreductase, EC 1.1.1.157, 1.1.1.211, 1.1.1.35
   H(+) + NADH(2-) + acetoacetyl-CoA(4-) ⇌ (S)-3-hydroxybutanoyl-CoA(4-) + NAD(+)  (intracellular)
   Genes: RLO149_c004640 or RLO149_c034010
   KEGG R01975

3. (S)-3-Hydroxybutanoyl-CoA 3-epimerase, EC 5.1.2.3
   (R)-3-hydroxybutanoyl-CoA(4-) ⇌ (S)-3-hydroxybutanoyl-CoA(4-)  (intracellular)
   Genes: RLO149_c004640
   KEGG R03276

4. (S)-hydroxyhexanoyl-CoA:NAD+ oxidoreductase, EC 1.1.1.211, 1.1.1.35
   H(+) + NADH(2-) + 3-oxohexanoyl-CoA ⇌ (S)-3-hydroxyhexanoyl-CoA + NAD(+)  (intracellular)
   Genes: RLO149_c004640
   KEGG R04748

5. (S)-Hydroxyhexanoyl-CoA hydro-lyase, EC 4.2.1.-, 4.2.1.17, 4.2.1.74
   H2O + trans-hex-2-enoyl-CoA ⇌ (S)-3-hydroxyhexanoyl-CoA  (intracellular)
   Genes: RLO149_c004640
   KEGG R04749

6. (S)-hydroxyoctanoyl-CoA:NAD+ oxidoreductase, EC 1.1.1.211, 1.1.1.35
   H(+) + NADH(2-) + 3-oxooctanoyl-CoA ⇌ (S)-3-hydroxyoctanoyl-CoA + NAD(+)  (intracellular)
   Genes: RLO149_c004640
   KEGG R04745

7. (S)-Hydroxyoctanoyl-CoA hydro-lyase, EC 4.2.1.17, 4.2.1.74
   H2O + trans-oct-2-enoyl-CoA ⇌ (S)-3-hydroxyoctanoyl-CoA  (intracellular)
   Genes: RLO149_c004640
   KEGG R04746

8. (S)-hydroxydecanoyl-CoA:NAD+ oxidoreductase, EC 1.1.1.211, 1.1.1.35
   H(+) + NADH(2-) + 3-oxodecanoyl-CoA ⇌ (S)-3-hydroxydecanoyl-CoA + NAD(+)  (intracellular)
   Genes: RLO149_c004640
   KEGG R04743

9. (S)-Hydroxydecanoyl-CoA hydro-lyase, EC 4.2.1.17, 4.2.1.74
   H2O + trans-dec-2-enoyl-CoA ⇌ (S)-3-hydroxydecanoyl-CoA  (intracellular)
   Genes: RLO149_c004640 or MetaCyc_GJEH_2425_MONOMER or MetaCyc_GJEH_2951_MONOMER or MetaCyc_GJEH_4268_MONOMER or MetaCyc_GJEH_4426_MONOMER
   KEGG R04744

10. (S)-3-hydroxydodecanoyl-CoA:NAD+ oxidoreductase, EC 1.1.1.211, 1.1.1.35
   H(+) + NADH(2-) + 3-oxolauroyl-CoA ⇌ (S)-3-hydroxylauroyl-CoA + NAD(+)  (intracellular)
   Genes: RLO149_c004640
   KEGG R04741

11. (S)-3-Hydroxydodecanoyl-CoA hydro-lyase, EC 4.2.1.17, 4.2.1.74
   H2O + trans-dodec-2-enoyl-CoA(4-) ⇌ (S)-3-hydroxylauroyl-CoA  (intracellular)
   Genes: RLO149_c004640
   KEGG R04170

12. primary_alcohol:NAD+ oxidoreductase, EC 1.1.1.1, 1.1.1.71
   H(+) + NADH(2-) + aldehyde ⇌ NAD(+) + a primary alcohol  (intracellular)
   Genes: RLO149_c006390 or RLO149_c037730 or MetaCyc_GJEH_373_MONOMER or MetaCyc_GJEH_376_MONOMER or MetaCyc_GJEH_574_MONOMER or MetaCyc_GJEH_635_MONOMER or MetaCyc_GJEH_1722_MONOMER or MetaCyc_GJEH_2218_MONOMER or MetaCyc_GJEH_2297_MONOMER or MetaCyc_GJEH_4062_MONOMER
   KEGG R00623, R07326

13. (S)-3-Hydroxytetradecanoyl-CoA:NAD+ oxidoreductase, EC 1.1.1.211, 1.1.1.35
   H(+) + NADH(2-) + 3-oxotetradecanoyl-CoA ⇌ (S)-3-hydroxytetradecanoyl-CoA + NAD(+)  (intracellular)
   Genes: RLO149_c004640
   KEGG R04739

14. (S)-3-Hydroxytetradecanoyl-CoA hydro-lyase, EC 4.2.1.17, 4.2.1.74
   H2O + trans-tetradec-2-enoyl-CoA ⇌ (S)-3-hydroxytetradecanoyl-CoA  (intracellular)
   Genes: RLO149_c004640
   KEGG R04740

15. (S)-3-Hydroxyhexadecanoyl-CoA:NAD+ oxidoreductase, EC 1.1.1.211, 1.1.1.35
   H(+) + NADH(2-) + 3-oxopalmitoyl-CoA(4-) ⇌ NAD(+) + (S)-3-hydroxypalmitoyl-CoA  (intracellular)
   Genes: RLO149_c004640
   KEGG R04737

16. (S)-3-Hydroxyhexadecanoyl-CoA hydro-lyase, EC 4.2.1.17, 4.2.1.74
   H2O + (E)-hexadec-2-enoyl-CoA ⇌ (S)-3-hydroxypalmitoyl-CoA  (intracellular)
   Genes: RLO149_c004640
   KEGG R04738

17. Aldehyde:NAD+ oxidoreductase, EC 1.2.1.3, 1.2.1.5
   H2O + aldehyde + NAD(+) ⇌ 2 H(+) + NADH(2-) + fatty acid anion  (intracellular)
   Genes: MetaCyc_GJEH_1297_MONOMER or MetaCyc_GJEH_3853_MONOMER or MetaCyc_GJEH_3880_MONOMER
   KEGG R00538, R00631

18. cis,cis-3,6-Dodecadienoyl-CoA delta3-cis-delta2-trans-isomerase, EC 5.3.3.8
   trans,cis-Lauro-2,6-dienoyl-CoA ⇌ cis,cis-3,6-Dodecadienoyl-CoA  (intracellular)
   Genes: RLO149_c004640
   KEGG R04756

19. butanoyl-CoA:acetyl-CoA C-butanoyltransferase, EC 2.3.1.155, 2.3.1.16, 2.3.1.9
   CoA + 3-oxohexanoyl-CoA ⇌ acetyl-CoA(4-) + butanoyl-CoA  (intracellular)
   Genes: RLO149_c004660 or RLO149_c027520 or RLO149_c039150 or RLO149_c044530
   KEGG R01177

20. Acetyl-CoA:acetyl-CoA C-acetyltransferase, EC 2.3.1.16, 2.3.1.9
   CoA + acetoacetyl-CoA(4-) ⇌ 2 acetyl-CoA(4-)  (intracellular)
   Genes: RLO149_c004660 or RLO149_c027520 or RLO149_c039150 or RLO149_c044530
   KEGG R00238

21. Glutaryl-CoA:(acceptor) 2,3-oxidoreductase (decarboxylating), EC 1.3.8.6, 1.3.99.7
   H(+) + CO(2) + crotonoyl-CoA(4-) + FADH2 ⇌ 2 H(+) + glutaryl-CoA(5-) + FAD  (intracellular)
   Genes: RLO149_c004820
   KEGG R02487

22. Palmitate:CoA ligase (AMP-forming), EC 6.2.1.12, 6.2.1.3
   diphosphate(3-) + AMP + palmitoyl-CoA ⇌ palmitate + CoA + ATP  (intracellular)
   Genes: RLO149_c038410 or RLO149_c040610 or MetaCyc_GJEH_729_MONOMER or MetaCyc_GJEH_1580_MONOMER or MetaCyc_GJEH_3815_MONOMER
   KEGG R01280

Subsystem: Fatty acid degradation